combined_model (LewisLabUCSD/celegans_reconciliation): One carbon pool by folate
Organism: an organism or community that the file does not name
17 reactions and 8 genes.

1. dihydrofolate:NAD+ oxidoreductase (RC02235)
   NADH + Folate <-> NAD+ + 7,8-Dihydrofolate  (cytosol)
   Genes: dhfr-1

2. 5,6,7,8-tetrahydrofolate:NAD+ oxidoreductase (RC00936)
   H+ + NADH + 7,8-Dihydrofolate <-> NAD+ + 5,6,7,8-Tetrahydrofolate  (cytosol)
   Genes: dhfr-1

3. 5,6,7,8-tetrahydrofolate:NADP+ oxidoreductase (RC00939)
   H+ + NADPH + 7,8-Dihydrofolate <-> NADP+ + 5,6,7,8-Tetrahydrofolate  (cytosol)
   Genes: dhfr-1

4. Formate:tetrahydrofolate ligase (ADP-forming) (RC00943)
   ATP + 5,6,7,8-Tetrahydrofolate + Formate <-> ADP + Phosphate + 10-Formyltetrahydrofolate  (cytosol)
   Genes: K07E3.4

5. 5,10-Methenyltetrahydrofolate 5-hydrolase (decyclizing) (RC01655)
   H2O + 5,10-Methenyltetrahydrofolate <-> H+ + 10-Formyltetrahydrofolate  (cytosol)
   Genes: K07E3.4 or dao-3

6. 10-formyltetrahydrofolate:NADP+ oxidoreductase (RC00941)
   H2O + NADP+ + 10-Formyltetrahydrofolate -> H+ + CO2 + NADPH + 5,6,7,8-Tetrahydrofolate  (cytosol)
   Genes: alh-3

7. 5'-Phosphoribosyl-N-formylglycinamide formation by 5,10-Methenyltetrahydrofolate (RC04326)
   H2O + N1-(5-Phospho-D-ribosyl)glycinamide + 5,10-Methenyltetrahydrofolate <-> 2 H+ + 5,6,7,8-Tetrahydrofolate + N2-Formyl-N1-(5-phospho-D-ribosyl)glycinamide  (cytosol)
   Genes: F38B6.4

8. dihydrofolate:NADP+ oxidoreductase (RC02236)
   NADPH + Folate <-> NADP+ + 7,8-Dihydrofolate  (cytosol)
   Genes: dhfr-1

9. 5,10-methylenetetrahydrofolate:NADP+ oxidoreductase (RM01220)
   NADP+ + 5,10-Methylenetetrahydrofolate <-> NADPH + 5,10-Methenyltetrahydrofolate  (mitochondrion)
   Genes: K07E3.4

10. 5,10-Methenyltetrahydrofolate 5-hydrolase (decyclizing) (RM01655)
   H2O + 5,10-Methenyltetrahydrofolate <-> H+ + 10-Formyltetrahydrofolate  (mitochondrion)
   Genes: K07E3.4 or dao-3

11. Formate:tetrahydrofolate ligase (ADP-forming) (RM00943)
   ATP + 5,6,7,8-Tetrahydrofolate + Formate <-> ADP + Phosphate + 10-Formyltetrahydrofolate  (mitochondrion)
   Genes: K07E3.4

12. S-Aminomethyldihydrolipoylprotein:(6S)-tetrahydrofolate aminomethyltransferase (ammonia-forming) (RM02300)
   H2O + 5,10-Methenyltetrahydrofolate <-> H+ + 5-Formyltetrahydrofolate  (mitochondrion)
   Genes: gcst-1

13. 5-Formyltetrahydrofolate cyclo-ligase (ADP-forming) (RM02301)
   ATP + 5-Formyltetrahydrofolate -> ADP + Phosphate + 5,10-Methenyltetrahydrofolate  (mitochondrion)
   Genes: Y106G6E.4

14. 5,10-methylenetetrahydrofolate:NADP+ oxidoreductase (RC01220)
   NADP+ + 5,10-Methylenetetrahydrofolate <-> NADPH + 5,10-Methenyltetrahydrofolate  (cytosol)
   Genes: K07E3.4

15. 5,10-methylenetetrahydrofolate:NAD+ oxidoreductase (RC01218)
   NAD+ + 5,10-Methylenetetrahydrofolate <-> NADH + 5,10-Methenyltetrahydrofolate  (cytosol)
   Genes: dao-3

16. 5-methyltetrahydrofolate:NADP+ oxidoreductase (RC01224)
   2 H+ + NADPH + 5,10-Methylenetetrahydrofolate <-> NADP+ + 5-Methyltetrahydrofolate  (cytosol)
   Genes: mthf-1

17. 5-methyltetrahydrofolate:NAD+ oxidoreductase (RC07168)
   2 H+ + NADH + 5,10-Methylenetetrahydrofolate <-> NAD+ + 5-Methyltetrahydrofolate  (cytosol)
   Genes: mthf-1

Genes: dhfr-1, K07E3.4, dao-3, gcst-1, Y106G6E.4, mthf-1, alh-3, F38B6.4